One subsystem of 28116.0 (lanl/friendlyNets), a genome-scale metabolic model of Bacteroides ovatus: 3 reactions and 2 genes.
The model file names no subsystems; reactions are grouped by the subsystem or pathway that their identifiers have in BiGG, VMH, KEGG or MetaCyc, so a group may be only a fragment of its pathway.

- H2O + L-Tryptophan → NH3 + Pyruvate + indol in the cytosol. L-tryptophan indole-lyase (deaminating; pyruvate-forming) (EC 4.1.99.1), encoded by QRQ57798.1.
- Indole-3-acetamide + H2O → Indoleacetate + NH3 in the cytosol. Indole-3-acetamide amidohydrolase (EC 3.5.1.4), encoded by QRQ57059.1.
- 2-Amino-3-carboxymuconate semialdehyde → H2O + Quinolinate in the cytosol. rxn02989, no gene assigned.

Subsystem: Tryptophan metabolism